AGORA2 Helicobacter pylori SouthAfrica7, a genome-scale metabolic model of Helicobacter pylori SouthAfrica7: subsystems with one or two reactions
Reactions are grouped by the subsystem they have in other AGORA2 strains.

Ascorbate and aldarate metabolism
- 2-Dehydro-3-deoxy-L-pentonate -> 2,5-Dioxopentanoate + H2O in the cytoplasm. 2-Dehydro-3-deoxy-L-arabinonate hydro-lyase (EC 4.2.1.43), encoded by HPSA_RS00230 or WP_000659837.1.
- L-gulono-1,4-lactone + H2O <-> L-gulonate + H+ in the cytoplasm. L-Gulono-1,4-lactone lactonohydrolase, encoded by WP_000173913.1.

Benzoate degradation
- 2-Hydroxymuconate <-> 4-Oxalocrotonate in the cytoplasm. 4-oxalocrotonate tautomerase (EC 5.3.2.6), encoded by HPSA_RS04295.

Butanoate metabolism
- 2-Oxoglutarate + H+ + NADH <-> 2-hydroxyglutarate + NAD+ in the cytoplasm. 2-hydroxyglutarate dehydrogenase (EC 1.1.99.2), encoded by WP_000285052.1.

Zeatin biosynthesis
- ATP + Dimethylallyl diphosphate + H+ <-> Isopentenyladenosine-5-triphosphate + Diphosphate in the cytoplasm. 2-Isopentenyl-diphosphate:ATP delta2-isopentenyltransferase, encoded by HPSA_RS05870 or WP_000173101.1.
- ADP + Dimethylallyl diphosphate + H+ <-> Isopnetenyladenosine-5-diphosphate + Diphosphate in the cytoplasm. 2-Isopentenyl-diphosphate:ADP delta2-isopentenyltransferase, encoded by HPSA_RS05870 or WP_000173101.1.

Carbon fixation pathways in prokaryotes
- 3-hydroxypropanoyl-CoA(4-) <-> H2O + acryloyl-CoA(4-) in the cytoplasm. 3-Hydroxypropionyl-CoA hydro-lyase, encoded by WP_001124088.1 or HPSA_RS05155.

Aminobenzoate degradation
- 4-hydroxybenzoate + H+ <-> CO2 + Phenol in the cytoplasm. 4 hydroxybenzoate carboxy lyase phenol forming, encoded by WP_000226140.1.
- Benzamide + H2O -> benzoate + Ammonium in the cytoplasm. Acylamide aminohydrolase (EC 3.5.1.4), encoded by HPSA_RS01465.

Plant polysaccharide degradation
- Apigenin 7-O-beta-D-glucoside + UDP-apiose <-> Apigenin 7-O-[beta-D-apiosyl-(1->2)-beta-D-glucoside] + H+ + UDP in the cytoplasm. UDP-apiose:apigenin 7-O-beta-D-glucoside 2-O-beta-D-apiofuranosyltransferase, encoded by HPSA_RS01400.

Steroid metabolism
- Acetyl-CoA + cortisol <-> CoA + Hydrocortisone acetate in the cytoplasm. Acetyl-CoA:cortisol O-acetyltransferase, encoded by WP_033604224.1.

Nucleotide salvage pathway
- Adenine + 5-Phospho-alpha-D-ribose 1-diphosphate -> AMP + Diphosphate in the cytoplasm. Adenine Phosphoribosyltransferase (EC 2.4.2.7, 2.4.2.8), encoded by HPSA_RS02580 or WP_001006149.1.
- Guanine + 5-Phospho-alpha-D-ribose 1-diphosphate -> GMP + Diphosphate in the cytoplasm. Guanine Phosphoribosyltransferase (EC 2.4.2.22, 2.4.2.7, 2.4.2.8), encoded by HPSA_RS03380.

Atrazine degradation
- Biuret + H2O <-> Allophanate + Ammonium in the cytoplasm. biuret amidohydrolase, encoded by HPSA_RS03670 or WP_001185838.1.
- Biuret + H2O + H+ <-> CO2 + Ammonium + Urea in the cytoplasm. Biuret amidohydrolase, encoded by HPSA_RS03670 or WP_001185838.1.

Transport, extracellular
- Benzamide [extracellular] <-> Benzamide [periplasm]. Benzamide diffusion extracellular to periplasm, no gene assigned.

C5-branched dibasic acid metabolism
- (3S)-Citryl-CoA <-> Acetyl-CoA + H+ + Oxaloacetate in the cytoplasm. (3S)-citryl-CoA oxaloacetate-lyase (acetyl-CoA-forming), encoded by WP_000208886.1 or HPSA_RS01460.

Oxidative phosphorylation
- 2 Ferrocytochrome C + Hydrogen peroxide + 2 H+ -> 2 Ferricytochrome c + 2 H2O in the cytoplasm. Cytochrome c peroxidase (EC 1.11.1.5), encoded by WP_000881257.1.
- H2O + Diphosphate -> H+ + 2 phosphate in the cytoplasm. Inorganic Diphosphatase (EC 3.6.1.1), encoded by WP_001046963.1 or HPSA_RS02840.

Squalene and cholesterol synthesis
- (R)-5-Diphosphomevalonate + ATP -> ADP + CO2 + Isopentenyl diphosphate + phosphate in the cytoplasm. Diphosphomevalonate Decarboxylase, Cytosol, encoded by WP_014534775.1.
- Farnesyl diphosphate <-> alpha-Farnesene + Diphosphate in the cytoplasm. (2E,6E)-farnesyl-diphosphate diphosphate-lyase(alpha-farnesene-forming), encoded by WP_001093962.1 or HPSA_RS03050.

tRNA Charging
- L-Glutamyl-tRNA(Glu) + H+ + NADPH -> L-Glutamate 1-semialdehyde + NADP+ + tRNA (Glu) in the cytoplasm. glutamyl-tRNA reductase (EC 1.2.1.70), encoded by WP_000418398.1 or HPSA_RS01190.
- ATP + L-glutamate + tRNA (Glu) -> AMP + L-Glutamyl-tRNA(Glu) + Diphosphate in the cytoplasm. Glutamyl-tRNA synthetase (EC 6.1.1.17), encoded by HPSA_RS02230.

Geraniol degradation
- H2O + NAD+ + trans-Citral <-> Geranic acid + 2 H+ + NADH in the cytoplasm. geranial:NAD+ oxidoreductase, encoded by WP_000860880.1 or HPSA_RS05635.

Sphingolipid metabolism
- H2O + sphingomyelin betaine -> choline phosphate(1-) + N-acylsphingosine + H+ in the cytoplasm. Sphingomyelin Phosphodiesterase (EC 3.1.4.12), encoded by WP_014534748.1 or HPSA_RS01750.

Selenoamino acid metabolism
- H2O + selenomethionine <-> 2-Oxobutanoate + Methaneselenol + Ammonium in the cytoplasm. Cystathionine Gamma-Lyase (EC 4.4.1.1), encoded by 907239.3.105.peg.
- Selenohomocysteine + L-serine -> H2O + Selenocystathionine in the cytoplasm. Selanocystathionine Beta-Synthase (EC 4.2.1.22), encoded by HPSA_RS00555.

Histidine metabolism
- H2O + Indole-3-acetamide -> indole-3-acetate + Ammonium in the cytoplasm. iad[c] amidohydrolase (EC 3.5.1.4), encoded by HPSA_RS01465.
- 4-Imidazolone-5-propanoate + H2O -> N-Formimidoyl-L-glutamate + H+ in the cytoplasm. Imidazolonepropionase (EC 3.5.2.7), encoded by WP_000604405.1 or HPSA_RS07100.

Taurine and hypotaurine metabolism
- L-cysteate(1-) + H+ -> CO2 + Taurine in the cytoplasm. 3-Sulfoalanine Carboxy-Lyase (EC 4.1.1.15, 4.1.1.29), encoded by WP_001158531.1 or HPSA_RS04800.
- L-arginine + Taurine <-> Ornithine + Taurocyamine in the cytoplasm. L-arginine:taurine amidinotransferase, encoded by WP_001155130.1 or HPSA_RS06880.

Histone phosphorylation
- Protein serine <-> [Protein]-D-serine in the cytoplasm. [Protein]-L-serine epimerase, encoded by HPSA_RS02470 or WP_000690390.1.
- ATP + Protein histidine -> ADP + H+ + Protein N-pros-phosphohistidine in the cytoplasm. ATP:protein-L-histidine N(pi)-phosphotransferase, encoded by WP_000404815.1 or HPSA_RS04205.

Limonene and pinene degradation
- cis-2-Methyl-5-isopropylhexa-2,5-dienal + H2O + NAD+ <-> cis-2-Methyl-5-isopropylhexa-2,5-dienoic acid + 2 H+ + NADH in the cytoplasm. cis-2-Methyl-5-isopropylhexa-2,5-dienal dehydrogenase, encoded by HPSA_RS05635 or WP_000860880.1.
- H2O + NAD+ + trans-2-Methyl-5-isopropylhexa-2,5-dienal <-> 2 H+ + NADH + trans-2-Methyl-5-isopropylhexa-2,5-dienoic acid in the cytoplasm. trans-2-Methyl-5-isopropylhexa-2,5-dienal dehydrogenase, encoded by HPSA_RS05635 or WP_000860880.1.

Naphthalene degradation
- 2-Methylnaphthalene + Fumarate -> Naphthyl-2-methyl-succinic acid in the cytoplasm. Spore photoproduct lyase (EC 4.1.99.-), encoded by WP_000603433.1.

Cyanoamino acid metabolism
- (Z)-Phenylacetaldehyde oxime <-> Benzyl cyanide + H2O in the cytoplasm. (Z)-phenylacetaldehyde-oxime hydro-lyase, encoded by WP_000917926.1 or HPSA_RS04370.

Starch and sucrose metabolism
- 2 Sucrose <-> 1F-beta-D-Fructosylsucrose + D-glucose in the cytoplasm. Sucrose:sucrose 1F-beta-D-fructosyltransferase, encoded by WP_000559444.1.

Isoquinoline alkaloid biosynthesis
- S-Adenosyl-L-methionine + Phospholipid olefinic fatty acid <-> S-Adenosyl-L-homocysteine + H+ + Phospholipid methylene fatty acid in the cytoplasm. S-Adenosyl-L-methionine:unsaturated-phospholipid methyltransferase, encoded by HPSA_RS06820.

Others
- H2O + Peptide-L-methionine + Oxidized thioredoxin <-> Peptide-L-methionine (R)-S-oxide + Reduced thioredoxin in the cytoplasm. Peptide-methionine thioredoxin-disulfide S-oxidoreductase, encoded by HPSA_RS01115 or WP_000783055.1.

Unassigned
- Isocitrate + NADP+ <-> oxalatosuccinate(3-) + H+ + NADPH in the cytoplasm. Isocitrate:NADP+ Oxidoreductase (Decarboxylating) Ec:1.1.1.42, encoded by HPSA_RS00150.
- oxalatosuccinate(3-) + H+ -> 2-Oxoglutarate + CO2 in the cytoplasm. Oxalosuccinate:NADP+ Oxidoreductase (Decarboxylating) Ec:1.1.1.42, encoded by HPSA_RS00150.

Bile acid synthesis
- NAD+ + 5beta-cholestane-3alpha,7alpha,26-triol <-> H+ + NADH + 3alpha,7alpha-dihydroxy-5beta-cholestan-26-al in the cytoplasm. Alcohol Dehydrogenase Bile Acid Biosynthesis, encoded by HPSA_RS07110 or HPSA_RS05175.